SRR9205708.asm1 (Gibbons-Lab/2021_microbiome_course_data): Folate Metabolism
Organism: an organism or community that the file does not name
18 reactions and 20 genes.
The model file names no subsystems; reactions are grouped by the subsystem or pathway that their identifiers have in BiGG, VMH, KEGG or MetaCyc, so a group may be only a fragment of its pathway.

- 2-Amino-4-hydroxy-6-(erythro-1,2,3-trihydroxypropyl)dihydropteridine triphosphate + 3 H2O -> Dihydroneopterin + 2 H+ + 3 Phosphate in the cytosol. Alkaline phosphatase  Dihydroneopterin (EC 3.1.3.1), encoded by k141_61_27 or k141_88_23.
- Folate + Nicotinamide adenine dinucleotide phosphate - reduced + H+ -> 7,8-Dihydrofolate + Nicotinamide adenine dinucleotide phosphate in the cytosol. Folate reductase (EC 1.5.1.3), encoded by k141_72_1.
- 5-Formiminotetrahydrofolate + 2 H+ -> 5,10-Methenyltetrahydrofolate + Ammonium in the cytosol. Formimidoyltransferase cyclodeaminase reversible (EC 4.3.1.4), encoded by k141_109_6 or k141_109_8.
- H2O + 5,10-Methenyltetrahydrofolate <-> 10-Formyltetrahydrofolate + H+ in the cytosol. Methenyltetrahydrofolate cyclohydrolase (EC 1.5.1.15, 3.5.4.9), encoded by k141_109_8 or k141_36_3 or k141_47_58.
- 10-Formyltetrahydrofolate + H2O -> Formate + H+ + 5,6,7,8-Tetrahydrofolate in the cytosol. Formyltetrahydrofolate deformylase (EC 3.5.1.10), encoded by k141_135_89.
- ATP + Formate + 5,6,7,8-Tetrahydrofolate -> 10-Formyltetrahydrofolate + ADP + Phosphate in the cytosol. Formate-tetrahydrofolate ligase (EC 6.3.4.3), encoded by k141_36_3 or k141_47_58.
- Glycine + Nicotinamide adenine dinucleotide + 5,6,7,8-Tetrahydrofolate -> CO2 + 5,10-Methylenetetrahydrofolate + Nicotinamide adenine dinucleotide - reduced + Ammonium in the cytosol. Glycine Cleavage System (EC 1.4.4.2, 1.8.1.4, 2.1.2.10), encoded by k141_49_30 or (k141_158_4 and k141_161_23 and k141_49_30) or (k141_158_4 and k141_161_23 and k141_49_30 and k141_51_9) or (k141_158_4 and k141_161_23 and k141_49_30 and k141_82_22).
- 5,10-Methylenetetrahydrofolate + Nicotinamide adenine dinucleotide phosphate <-> 5,10-Methenyltetrahydrofolate + Nicotinamide adenine dinucleotide phosphate - reduced in the cytosol. Methylenetetrahydrofolate dehydrogenase (NADP) (EC 1.5.1.5), encoded by k141_36_3 or k141_47_58.
- H2O + 5,10-Methenyltetrahydrofolate -> 10-Formyltetrahydrofolate + H+ in the cytosol. Methenyltetrahydrofolate cyclohydrolase (EC 1.5.1.15, 3.5.4.9), encoded by k141_36_3.
- H2O + 5,10-Methenyltetrahydrofolate -> 5-Formyltetrahydrofolate + H+ in the cytosol. Tetrahydrofolate aminomethyltransferase (EC 2.1.2.10), encoded by k141_47_59.
- 5-Formyltetrahydrofolate + H+ -> H2O + 5,10-Methenyltetrahydrofolate in the cytosol. Aminomethyltransferase (EC 2.1.2.10), encoded by k141_158_4.
- 5-Formyltetrahydrofolate + ATP -> ADP + 5,10-Methenyltetrahydrofolate + Phosphate in the cytosol. 5 formethyltetrahydrofolate cyclo ligase (EC 6.3.3.2), encoded by k141_155_163.
- 5-Formyltetrahydrofolate + L-Glutamate -> N-Formyl-L-glutamate + 5,6,7,8-Tetrahydrofolate in the cytosol. 5-Formyltetrahydrofolate (EC 2.1.2.5), encoded by k141_109_6.
- 5,10-Methylenetetrahydrofolate + Nicotinamide adenine dinucleotide -> 5,10-Methenyltetrahydrofolate + Nicotinamide adenine dinucleotide - reduced in the cytosol. Methylenetetrahydrofolate dehydrogenase  NAD (EC 1.5.1.15), encoded by k141_36_3.
- 2 H+ + 5,10-Methylenetetrahydrofolate + Nicotinamide adenine dinucleotide - reduced -> 5-Methyltetrahydrofolate + Nicotinamide adenine dinucleotide in the cytosol. 5,10-methylenetetrahydrofolate reductase (NADH) (EC 1.5.1.20), encoded by k141_18_23.
- 2 H+ + 5,10-Methylenetetrahydrofolate + Nicotinamide adenine dinucleotide phosphate - reduced -> 5-Methyltetrahydrofolate + Nicotinamide adenine dinucleotide phosphate in the cytosol. 5 10 methylenetetrahydrofolatereductase  NADPH (EC 1.5.1.20), encoded by k141_18_23 or k141_42_4.
- 2 Amino 4 hydroxy 6 hydroxymethyl 7 8 dihydropteridine + ATP -> 2 Amino 4 hydroxy 6 hydroxymethyl 7 8 dihydropteridine diphosphate + AMP + H+ in the cytosol. 2-amino-4-hydroxy-6-hydroxymethyldihydropteridine diphosphokinase, encoded by k141_52_2 or k141_61_44.
- 2 Amino 4 hydroxy 6 hydroxymethyl 7 8 dihydropteridine diphosphate + 4-Aminobenzoate -> Dihydropteroate + Diphosphate in the cytosol. Dihydropteroate synthase (EC 2.5.1.15), encoded by k141_88_13.

Genes: k141_61_27, k141_88_23, k141_88_13, k141_72_1, k141_158_4, k141_109_6, k141_109_8, k141_155_163, k141_135_89, k141_36_3, k141_47_58, k141_49_30, k141_161_23, k141_51_9, k141_82_22, k141_52_2, k141_61_44, k141_18_23, k141_42_4, k141_47_59